One subsystem of EMBL GEMs Rubrobacter radiotolerans RSPS 4, a genome-scale metabolic model of Rubrobacter radiotolerans RSPS 4: 3 reactions and 2 genes.
The model file names no subsystems; reactions are grouped by the subsystem or pathway that their identifiers have in BiGG, VMH, KEGG or MetaCyc, so a group may be only a fragment of its pathway.

1. Quinon:iron(III) oxidoreductase
   2 Fe3+ [extracellular space] + Ubiquinol [cytosol] → 2 Fe2+ [extracellular space] + 2 H+ [extracellular space] + Ubiquinone [cytosol]

2. NAD:FAD oxidoreductase
   FADH2 + 2 NAD+ + Ferredoxin (reduced form 4:2) ⇌ FAD + 2 NADH + Ferredoxin (oxidized form 4:2)  (cytosol)

3. NADH dehydrogenase
   3 H+ [cytosol] + NADH [cytosol] + Ubiquinone [cytosol] → NAD+ [cytosol] + 2 H+ [extracellular space] + Ubiquinol [cytosol]
   Genes: WP_051589207.1 or WP_051589571.1

Subsystem: Energy Metabolism